Lactobacillus sakei strain WiKim0063 (Tjmoutinho/Lactobacillus): Butanoate metabolism
Organism: Latilactobacillus sakei
3 reactions and 2 genes.
The model file names no subsystems; reactions are grouped by the subsystem or pathway that their identifiers have in BiGG, VMH, KEGG or MetaCyc, so a group may be only a fragment of its pathway.

1. (R,R)-Butane-2,3-diol:NAD+ oxidoreductase (rxn02112_c), EC 1.1.1.4
   NAD + BDOH <-> NADH + H+ + ACTN  (cytosol)
   Genes: 1599__SBML_DOT7SBML_DOT__peg_._1808

2. (R)-Acetoin racemase (rxn02115_c), EC 5.1.2.4
   ACTN <-> (S)-Acetoin  (cytosol)
   Genes: 1599__SBML_DOT7SBML_DOT__peg_._247

3. Acetoin:NAD+ oxidoreductase (rxn01685_c), EC 1.1.1.-, 1.1.1.304, 1.1.1.5
   NAD + ACTN <-> NADH + H+ + DTYL  (cytosol)
   Genes: 1599__SBML_DOT7SBML_DOT__peg_._1808

Genes: 1599__SBML_DOT7SBML_DOT__peg_._1808, 1599__SBML_DOT7SBML_DOT__peg_._247